Taurine and hypotaurine metabolism in Homo sapiens
Subsystem of IEC1907 (opencobra/cobratoolbox), a genome-scale metabolic model of Homo sapiens. It holds 3 reactions and 4 genes.
The model file names no subsystems; reactions are grouped by the subsystem or pathway that their identifiers have in BiGG, VMH, KEGG or MetaCyc, so a group may be only a fragment of its pathway.

- O2 + L-cysteine => 2 H+ + 3-Sulfino-L-alanine in the cytosol. cysteine oxidase (EC 1.13.11.20), encoded by CDO1.
- 2 H+ + O2 + 2 3-Sulfino-L-alanine => 2 L-cysteate(1-) in the cytosol. cysteinesulfinic acid oxidase, no gene assigned.
- H+ + L-cysteate(1-) => CO2 + Taurine in the cytosol. 3-Sulfoalanine carboxy-lyase (EC 4.1.1.15, 4.1.1.29), encoded by (CSAD) or (GAD1) or (GAD2) or (GAD1).

Genes: CDO1, CSAD, GAD1, GAD2